Pathway: beta-Lactam resistance - Prochlorococcus marinus MIT 9301
KEGG pathway pmg01501
Organism: Prochlorococcus marinus MIT 9301 (Prokaryotes > Bacteria > Cyanobacteriota > Prochlorococcus)
Genes are placed on KEGG's reference pathway by orthology. The organism may not use every step.
Class: Human Diseases > Drug resistance: antimicrobial

Interactions and regulation (reference wiring, genes placed by orthology):
  Key: -> activation, -| inhibition, => induced expression, =| repressed expression, --- binding, -+- dissociation, ..> indirect effect, -/- lost interaction, ... state change.
  beta-Lactam antibiotics -| mrcB; P9301_00431 [mrdA]; P9301_05441 [ftsI]

Genes:
  mrcB (P9301_04511): putative penicillin binding protein [K05366; EC 2.4.99.28, 3.4.16.4]
  P9301_00431: Putative penicillin-binding protein [K05515; EC 3.4.16.4]
  P9301_05441: putative peptidoglycan synthetase (pbp transpeptidase domain) [K03587; EC 3.4.16.4]
